A KEGG organism pathway
Organism: Escherichia coli O145:H28 RM13514 (EHEC) (Prokaryotes > Bacteria > Enterobacteria > Escherichia)
Derived from the reference map by orthology, which does not show that the pathway is active here.

## Reaction sequence 1 (genes listed for only part of it)
(1) Pyruvate => (R)-2-Methylmalate. Reaction R07399. No gene is listed for this step.
(2) (R)-2-Methylmalate <=> 2-Methylmaleate. (R)-2-Methylmalate <=> 2-Methylmaleate + H2O (R03896, EC 4.2.1.35). Catalysed by 3-isopropylmalate/(R)-2-methylmalate dehydratase large subunit: leuC (ECRM13514_0075); 3-isopropylmalate/(R)-2-methylmalate dehydratase small subunit: leuD (ECRM13514_0074).
(3) 2-Methylmaleate <=> D-erythro-3-Methylmalate. 2-Methylmaleate + H2O <=> D-erythro-3-Methylmalate (R03898, EC 4.2.1.35). Catalysed by 3-isopropylmalate/(R)-2-methylmalate dehydratase large subunit: leuC; 3-isopropylmalate/(R)-2-methylmalate dehydratase small subunit: leuD.
(4) D-erythro-3-Methylmalate <=> 2-Oxobutanoate. 2-Oxobutanoate + CO2 + NADH + H+ <=> D-erythro-3-Methylmalate + NAD+ (R00994, EC 1.1.1.85). Catalysed by 3-isopropylmalate dehydrogenase: leuB (ECRM13514_0076).

## Further reactions
  Pyruvate => (S)-2-Acetolactate. (S)-2-Acetolactate + CO2 <=> 2 Pyruvate (R00226, EC 2.2.1.6). Catalysed by acetolactate synthase I/II/III large subunit: ilvI (ECRM13514_0081), ilvB (ECRM13514_4741), ilvG (ECRM13514_4828); acetolactate synthase I/III small subunit: ilvH (ECRM13514_0082), ilvN (ECRM13514_4740); acetolactate synthase II small subunit: ilvM (ECRM13514_4829).
  L-threo-3-Methylaspartate <=> L-Glutamate (R00262, EC 5.4.99.1). Catalysed by methylaspartate mutase sigma subunit: ECRM13514_0753; methylaspartate mutase epsilon subunit: ECRM13514_0751.
  Itaconate <=> Itaconyl-CoA. ATP + Itaconate + CoA <=> ADP + Orthophosphate + Itaconyl-CoA (R02404, EC 6.2.1.5). Catalysed by succinyl-CoA synthetase alpha subunit: sucD (ECRM13514_0742); succinyl-CoA synthetase beta subunit: sucC (ECRM13514_0741).
  L-threo-3-Methylaspartate => Mesaconate. L-threo-3-Methylaspartate <=> Mesaconate + Ammonia (R03696, EC 4.3.1.2). Catalysed by methylaspartate ammonia-lyase: ECRM13514_0750.

This pathway is C5-Branched dibasic acid metabolism - Escherichia coli O145:H28 RM13514 (EHEC).
KEGG pathway ecoo00660
Class: Metabolism > Carbohydrate metabolism
